Thiamine metabolism in Escherichia coli MS 119 7
Subsystem of AGORA2 Escherichia coli MS 119 7, a genome-scale metabolic model of Escherichia coli MS 119 7, version 2.01. It holds 15 reactions and 23 genes.

1. 4-amino-5-hydroxymethyl-2-methylpyrimidine synthetase
   5-amino-1-(5-phospho-D-ribosyl)imidazole + H2O => 4-Amino-5-hydroxymethyl-2-methylpyrimidine + glycolaldehyde + 0.5 O2 + phosphate  (cytosol)
   Genes: HMPREF9346_RS03730
   MetaNetX MNXR80464

2. hydroxymethylpyrimidine kinase (ATP), EC 2.7.1.49
   4-Amino-5-hydroxymethyl-2-methylpyrimidine + ATP => 4-Amino-2-methyl-5-phosphomethylpyrimidine + ADP + H+  (cytosol)
   Genes: HMPREF9346_RS16080
   MetaNetX MNXR2985

3. phosphomethylpyrimidine kinase, EC 2.7.4.7
   4-Amino-2-methyl-5-phosphomethylpyrimidine + ATP => 2-Methyl-4-amino-5-hydroxymethylpyrimidine diphosphate + ADP  (cytosol)
   Genes: 679206.4.1568_18.peg
   MetaNetX MNXR69768

4. thiamine-phosphate diphosphorylase, EC 2.5.1.3
   2-Methyl-4-amino-5-hydroxymethylpyrimidine diphosphate + 4-Methyl-5-(2-phosphoethyl)-thiazole + H+ => Diphosphate + Thiamin monophosphate  (cytosol)
   Genes: HMPREF9346_RS03725
   MetaNetX MNXR55960

5. Thiamin Phosphatase, EC 3.1.3.1, 3.1.3.100, 3.1.3.2
   H2O + Thiamin monophosphate => phosphate + Thiamin  (cytosol)
   Genes: WP_001336489.1
   KEGG R02135; MetaNetX MNXR104823

6. thiamine kinase, EC 2.7.1.89
   ATP + Thiamin => ADP + H+ + Thiamin monophosphate  (cytosol)
   Genes: WP_001116551.1 or HMPREF9346_RS19105

7. thiamine-phosphate kinase, EC 2.7.4.16
   ATP + Thiamin monophosphate => ADP + Thiamine diphosphate  (cytosol)
   Genes: WP_000742089.1 or HMPREF9346_RS22515

8. Thiamine-phosphate diphosphorylase
   2-Methyl-4-amino-5-hydroxymethylpyrimidine diphosphate + 4-Methyl-5-[2-(phosphonooxy)ethyl]-1,3-thiazole-2-carboxylate + 2 H+ <=> CO2 + Diphosphate + Thiamin monophosphate  (cytosol)
   Genes: 679206.4.4377_5.peg

9. thiaminase, EC 3.5.99.2
   H2O + Thiamin => 4-Amino-5-hydroxymethyl-2-methylpyrimidine + 4-Methyl-5-(2-hydroxyethyl)-thiazole + H+  (cytosol)
   Genes: WP_000766900.1 or WP_001237072.1 or HMPREF9346_RS02920
   MetaNetX MNXR5106

10. hydroxyethylthiazole kinase, EC 2.7.1.50
   4-Methyl-5-(2-hydroxyethyl)-thiazole + ATP => 4-Methyl-5-(2-phosphoethyl)-thiazole + ADP + H+  (cytosol)
   Genes: HMPREF9346_RS16085 or WP_001195590.1
   MetaNetX MNXR2946

11. 4-amino-2-methyl-5-phosphomethylpyrimidine synthetase
   5-amino-1-(5-phospho-D-ribosyl)imidazole + H2O + NAD+ => 4-Amino-2-methyl-5-phosphomethylpyrimidine + 2 Formate + 3 H+ + NADH  (cytosol)
   MetaNetX MNXR68362

12. 4-amino-2-methyl-5-phosphomethylpyrimidine synthetase
   5-amino-1-(5-phospho-D-ribosyl)imidazole + S-Adenosyl-L-methionine => 4-Amino-2-methyl-5-phosphomethylpyrimidine + carbon monoxide + 5-Deoxyadenosine + Formate + 2 H+ + L-methionine  (cytosol)
   Genes: 679206.4.4376_16.peg

13. tRNA uracil 4-sulfurtransferase
   Adenylyl-[ThiS protein] + S-sulfanylcysteine-[IscS protein] + NADPH <=> AMP + HS-[IscS protein] + NADP+ + Thiocarboxy-[ThiS protein]  (cytosol)
   Genes: 679206.4.129_21.peg

14. Thiazole synthase
   1-deoxy-D-xylulose 5-phosphate + Iminoglycine + Thiocarboxy-[ThiS protein] <=> 2-[(2R,5Z)-2-Carboxy-4-methylthiazol-5(2H)-ylidene]ethyl phosphate + 2 H2O + H+ + [ThiS protein]  (cytosol)
   Genes: 679206.4.4380.peg

15. thiazole phosphate synthesis
   ATP + L-cysteine + 1-deoxy-D-xylulose 5-phosphate + L-tyrosine => 4-Hydroxy-benzyl alcohol + 4-Methyl-5-(2-phosphoethyl)-thiazole + L-alanine + AMP + CO2 + H2O + H+ + Diphosphate  (cytosol)
   Genes: (HMPREF9346_RS03715 or WP_001166230.1) and WP_000144565.1 and unknown gene and HMPREF9346_RS03720 and unknown gene and HMPREF9346_RS03710
   MetaNetX MNXR69971